Taurine and hypotaurine metabolism in Brachyspira pilosicoli P43/6/78
Subsystem of Path2Models BMID000000142618, a genome-scale metabolic model of Brachyspira pilosicoli P43/6/78. It holds 4 reactions and 6 genes.
The model assigns no subsystems; reactions are grouped by the KEGG pathway of their KEGG reaction, so a group may be only a fragment of its pathway. Arrows are two-way because the pipeline did not curate directions.

1. L-Alanine:NAD+ oxidoreductase (deaminating) (MNXR621_i), EC 1.4.1.1
   H2O + L-alanine zwitterion + NAD(+) <=> H(+) + NADH(2-) + NH4(+) + pyruvate  (intracellular)
   Genes: BPP43_02900
   KEGG R00396

2. L-glutamate:NAD+ oxidoreductase (deaminating) (MNXR32818_i), EC 1.4.1.2, 1.4.1.3, 1.4.1.4
   H2O + NAD(+) + L-glutamate <=> H(+) + NADH(2-) + NH4(+) + 2-oxoglutarate  (intracellular)
   Genes: BPP43_08550 or BPP43_00800 or BPP43_01730
   KEGG R00243

3. acetyl-CoA:phosphate acetyltransferase (MNXR4502_i), EC 2.3.1.8
   CoA + acetyl phosphate(2-) <=> acetyl-CoA(4-) + phosphate  (intracellular)
   Genes: BPP43_04200
   KEGG R00230

4. (5-L-glutamyl)-peptide:taurine 5-glutamyltransferase (MNXR59275_i), EC 2.3.2.2
   taurine + (5-L-Glutamyl)-peptide <=> a peptide + 5-Glutamyl-taurine  (intracellular)
   Genes: BPP43_01735
   KEGG R01687